Cardiolipin Biosynthesis CL(14:0/18:2(9Z,12Z)/20:2(11Z,14Z)/14:0) (SMP0201185, PW202878)

Organism: Homo sapiens
Category: Metabolite Pathway / Metabolic

Reactions among these elements:
1. Dihydroxyacetone phosphate + NADH => Glycerol 3-phosphate + NAD; catalysed by Glycerol-3-phosphate dehydrogenase [NAD(+)], cytoplasmic (GPD1)
2. CDP-DG(14:0/18:2(9Z,12Z)) + Glycerol 3-phosphate => PGP(14:0/18:2(9Z,12Z)) + Cytidine monophosphate; catalysed by CDP-diacylglycerol--glycerol-3-phosphate 3-phosphatidyltransferase, mitochondrial
3. Tetradecanoyl-CoA  + Glycerol 3-phosphate => Coenzyme A + LysoPA(14:0/0:0); catalysed by Glycerol-3-phosphate acyltransferase (GPAM), glycerol-3-phosphate acyltransferase
4. LysoPA(14:0/0:0) + Linoleoyl-CoA => Coenzyme A + PA(14:0/18:2(9Z,12Z)); catalysed by 1-Acyl-sn-glycerol-3-phosphate acyltransferase epsilon

Proteins:
Glycerol-3-phosphate dehydrogenase [NAD(+)], cytoplasmic (GPD1, P21695); 1-Acyl-sn-glycerol-3-phosphate acyltransferase epsilon (AGPAT5, Q9NUQ2); Phosphatidate cytidylyltransferase 2 (CDS2, O95674); CDP-diacylglycerol--glycerol-3-phosphate 3-phosphatidyltransferase, mitochondrial (PGS1, Q32NB8); Phosphatidylglycerophosphatase and protein-tyrosine phosphatase 1 (PTPMT1, Q8WUK0); Cardiolipin synthase (CRLS1, Q9UJA2); Glycerol-3-phosphate acyltransferase

Genes in the diagram:
GPAM

Metabolites:
CDP-DG(14:0/18:2(9Z,12Z)); Coenzyme A; Cytidine monophosphate; Cytidine triphosphate; Dihydroxyacetone phosphate; Glycerol 3-phosphate; Hydrogen Ion; Linoleoyl-CoA; LysoPA(14:0/0:0); NAD; NADH; PA(14:0/18:2(9Z,12Z)); PG(16:0/16:0); PGP(14:0/18:2(9Z,12Z)); Phosphate; Pyrophosphate; Tetradecanoyl-CoA ; Water

Summary:
Cardiolipin (CL) is an important component of the inner mitochondrial membrane where it constitutes about 20% of the total lipid composition. It is essential for the optimal function of numerous enzymes that are involved in mitochondrial energy metabolism (Wikipedia). Cardiolipin biosynthesis occurs mainly in the mitochondria, but there also exists an alternative synthesis route for CDP-diacylglycerol that takes place in the endoplasmic reticulum. This second route may supplement this pathway. All membrane-localized enzymes are coloured dark green in the image. First, dihydroxyacetone phosphate (or glycerone phosphate) from glycolysis is used by the cytosolic enzyme glycerol-3-phosphate dehydrogenase [NAD(+)] to synthesize sn-glycerol 3-phosphate. Second, the mitochondrial outer membrane enzyme glycerol-3-phosphate acyltransferase esterifies an acyl-group to the sn-1 position of sn-glycerol 3-phosphate to form 1-acyl-sn-glycerol 3-phosphate (lysophosphatidic acid or LPA). Third, the enzyme 1-acyl-sn-glycerol-3-phosphate acyltransferase converts LPA into phosphatidic acid (PA or 1,2-diacyl-sn-glycerol 3-phosphate) by esterifying an acyl-group to the sn-2 position of the glycerol backbone. PA is then transferred to the inner mitochondrial membrane to continue cardiolipin synthesis. Fourth, magnesium-dependent phosphatidate cytidylyltransferase catalyzes the conversion of PA into CDP-diacylglycerol. Fifth, CDP-diacylglycerol--glycerol-3-phosphate 3-phosphatidyltransferase synthesizes phosphatidylglycerophosphate (PGP). Sixth, phosphatidylglycerophosphatase and protein-tyrosine phosphatase dephosphorylates PGP to form phosphatidylglycerol (PG). Last, cardiolipin synthase catalyzes the synthesis of cardiolipin by transferring a phosphatidyl group from a second CDP-diacylglycerol to PG. It requires a divalent metal cation cofactor.

References:
PMID 16678169, PMID 21173190, PMID 22409430, PMID 18238778, PMID 16460752, PMID 24549054, PMID 7772607, PMID 14702039, PMID 17974005